A KEGG organism pathway
Organism: Serratia sp. JSRIV001 (Prokaryotes > Bacteria > Enterobacteria > Serratia)
Genes are placed on KEGG's reference pathway by orthology. The organism may not use every step.
Only part of this genome's gene assignments is listed here.

[Reactions]
- di-trans,poly-cis-Undecaprenyl diphosphate => di-trans,poly-cis-Undecaprenyl phosphate. di-trans,poly-cis-Undecaprenyl diphosphate + H2O <=> di-trans,poly-cis-Undecaprenyl phosphate + Orthophosphate (R05627, EC 3.6.1.27). Catalysed by undecaprenyl-diphosphatase: bacA (KGP17_23725); undecaprenyl-diphosphatase: ybjG (KGP17_09225).
- UDP-N-acetyl-D-glucosamine + di-trans,poly-cis-Undecaprenyl phosphate => N-Acetyl-alpha-D-glucosaminyl-diphospho-ditrans,octacis-undecaprenol. UDP-N-acetyl-D-glucosamine + di-trans,poly-cis-Undecaprenyl phosphate <=> N-Acetyl-alpha-D-glucosaminyl-diphospho-ditrans,octacis-undecaprenol + UMP (R12859, EC 2.7.8.33). Catalysed by UDP-GlcNAc:undecaprenyl-phosphate/decaprenyl-phosphate GlcNAc-1-phosphate transferase: wecA (KGP17_00795).

The pathway described above: Teichoic acid biosynthesis - Serratia sp. JSRIV001
KEGG pathway serv00552
Class: Metabolism > Glycan biosynthesis and metabolism
